phosphatidylcholine biosynthesis IV in Ectocarpus
Subsystem of 16bestgem Ectocarpus sp6 SP, a genome-scale metabolic model of Ectocarpus. It holds 3 reactions and 5 genes.

reaction | equation | compartment | EC | gene rule | PMID
2.1.1.103-RXN: phosphoethanolamine N-methyltransferase | S-adenosyl-L-methionine + O-phosphoethanolamine -> H+ + S-adenosyl-L-homocysteine + N-methylethanolamine phosphate | cytosol | - | (Ecto_sp6_S_contig8_17167_1) or (Ecto_sp6_S_contig40_11670_1 and Ecto_sp6_S_contig44_12323_1 and Ecto_sp6_S_contig214_6704_1) or (Ecto_sp6_S_contig4_11393_1) | -
RXN-5642: phosphoethanolamine N-methyltransferase | S-adenosyl-L-methionine + N-methylethanolamine phosphate -> H+ + N-dimethylethanolamine phosphate + S-adenosyl-L-homocysteine | cytosol | - | (Ecto_sp6_S_contig8_17167_1) or (Ecto_sp6_S_contig4_11393_1) or (Ecto_sp6_S_contig40_11670_1 and Ecto_sp6_S_contig44_12323_1 and Ecto_sp6_S_contig214_6704_1) | -
RXN4FS-2: phosphatidyl-N-dimethylethanolamine N-methyltransferase | S-adenosyl-L-methionine + a phosphatidyl-N-dimethylethanolamine -> a phosphatidylcholine + S-adenosyl-L-homocysteine + H+ | cytosol | - | Ecto_sp6_S_contig40_11670_1 and Ecto_sp6_S_contig44_12323_1 and Ecto_sp6_S_contig214_6704_1 | -

Genes: Ecto_sp6_S_contig8_17167_1, Ecto_sp6_S_contig40_11670_1, Ecto_sp6_S_contig44_12323_1, Ecto_sp6_S_contig214_6704_1, Ecto_sp6_S_contig4_11393_1